Nucleotide metabolism - Methanobrevibacter olleyae
KEGG pathway mol01232
Organism: Methanobrevibacter olleyae (Prokaryotes > Archaea > Methanobacteriota > Methanobrevibacter)
Genes are placed on KEGG's reference pathway by orthology. The organism may not use every step.
Class: Pathway map

Pyrimidine ribonucleotide biosynthesis, UMP => UDP/UTP,CDP/CTP (module M00052, complete in this genome)
(1) UMP <=> UDP. ATP + UMP <=> ADP + UDP (R00158, EC 2.7.4.22). Catalysed by uridylate kinase: YLM1_0364.
(2) UDP <=> UTP. ATP + UDP <=> ADP + UTP (R00156, EC 2.7.4.6). Catalysed by nucleoside-diphosphate kinase: YLM1_0987.
(3) UTP => CTP. ATP + UTP + Ammonia <=> ADP + Orthophosphate + CTP (R00571, EC 6.3.4.2). Catalysed by CTP synthase: YLM1_0662. Alternatively: ATP + UTP + L-Glutamine + H2O <=> ADP + Orthophosphate + CTP + L-Glutamate (R00573, EC 6.3.4.2). Catalysed by CTP synthase: YLM1_0662.
(4) CTP <=> CDP. ATP + CDP <=> ADP + CTP (R00570, EC 2.7.4.6). Catalysed by nucleoside-diphosphate kinase: YLM1_0987.

Adenine ribonucleotide biosynthesis, IMP => ADP,ATP (module M00049, complete in this genome)
(1) IMP => N6-(1,2-Dicarboxyethyl)-AMP. GTP + IMP + L-Aspartate <=> GDP + Orthophosphate + N6-(1,2-Dicarboxyethyl)-AMP (R01135, EC 6.3.4.4). Catalysed by adenylosuccinate synthase: YLM1_0506.
(2) N6-(1,2-Dicarboxyethyl)-AMP => AMP. N6-(1,2-Dicarboxyethyl)-AMP <=> Fumarate + AMP (R01083, EC 4.3.2.2). Catalysed by adenylosuccinate lyase: YLM1_1839.
(3) AMP <=> ADP. ATP + AMP <=> 2 ADP (R00127, EC 2.7.4.3). Catalysed by adenylate kinase: YLM1_0462; adenylate kinase: YLM1_0065.
(4) ADP <=> ATP. ATP + NDP <=> ADP + Nucleoside triphosphate (R00331, EC 2.7.4.6). Catalysed by nucleoside-diphosphate kinase: YLM1_0987.

Pyrimidine deoxyribonucleotide biosynthesis, UDP => dTTP (module M00938, partly present)
(1) UDP <=> dUDP. Reaction R02018. No gene is listed for this step.
(2) dUDP <=> dUTP. ATP + dUDP <=> ADP + dUTP (R02331, EC 2.7.4.6). Catalysed by nucleoside-diphosphate kinase: YLM1_0987.
(3) dUTP => dUMP. dUTP + H2O <=> dUMP + Diphosphate (R02100, EC 3.6.1.23). Catalysed by dUTP diphosphatase: YLM1_0593.
(4) dUMP => dTMP. dUMP + 5,10-Methylenetetrahydrofolate <=> Dihydrofolate + dTMP (R02101, EC 2.1.1.45). Catalysed by thymidylate synthase: YLM1_1714.
(5) dTMP => dTDP. ATP + dTMP <=> ADP + dTDP (R02094, EC 2.7.4.9). Catalysed by dTMP kinase: YLM1_0247, YLM1_0676.
(6) dTDP <=> dTTP. ATP + dTDP <=> ADP + dTTP (R02093, EC 2.7.4.6). Catalysed by nucleoside-diphosphate kinase: YLM1_0987.

Guanine ribonucleotide biosynthesis, IMP => GDP,GTP (module M00050, partly present)
(1) IMP => Xanthosine 5'-phosphate. IMP + NAD+ + H2O <=> Xanthosine 5'-phosphate + NADH + H+ (R01130, EC 1.1.1.205). Catalysed by IMP dehydrogenase: YLM1_0624.
(2) Xanthosine 5'-phosphate => GMP. ATP + Xanthosine 5'-phosphate + Ammonia <=> AMP + Diphosphate + GMP (R01230, EC 6.3.5.2). Catalysed by GMP synthase (glutamine-hydrolysing): YLM1_0917, YLM1_0919. Alternatively: ATP + Xanthosine 5'-phosphate + L-Glutamine + H2O <=> AMP + Diphosphate + GMP + L-Glutamate (R01231, EC 6.3.5.2). Catalysed by GMP synthase (glutamine-hydrolysing): YLM1_0917, YLM1_0919.
(3) GMP <=> GDP. Reaction R00332. No gene is listed for this step.
(4) GDP <=> GTP. ATP + GDP <=> ADP + GTP (R00330, EC 2.7.4.6). Catalysed by nucleoside-diphosphate kinase: YLM1_0987.

Deoxyribonucleotide biosynthesis, ADP/GDP/CDP/UDP => dATP/dGTP/dCTP/dUTP (module M00053, partly present)
(1) ADP => dADP. Reaction R02017. No gene is listed for this step.
(2) dADP <=> dATP. ATP + dADP <=> ADP + dATP (R01137, EC 2.7.4.6). Catalysed by nucleoside-diphosphate kinase: YLM1_0987.
(3) New starting compound: GDP => dGDP. Reaction R02019. No gene is listed for this step.
(4) dGDP <=> dGTP. ATP + dGDP <=> ADP + dGTP (R01857, EC 2.7.4.6). Catalysed by nucleoside-diphosphate kinase: YLM1_0987.
(5) New starting compound: CDP => dCDP. Reaction R02024. No gene is listed for this step.
(6) dCDP <=> dCTP. ATP + dCDP <=> ADP + dCTP (R02326, EC 2.7.4.6). Catalysed by nucleoside-diphosphate kinase: YLM1_0987.
(7) New starting compound: UDP <=> dUDP. Reaction R02018. No gene is listed for this step.
(8) dUDP <=> dUTP. Reaction R02331 (YLM1_0987), as in step 2 of module M00938.

Further reactions
* IMP => Inosine. IMP + H2O <=> Inosine + Orthophosphate (R01126, EC 3.1.3.5). Catalysed by 5'/3'-nucleotidase: YLM1_0088, YLM1_1715.
* AMP => Adenosine. AMP + H2O <=> Adenosine + Orthophosphate (R00183, EC 3.1.3.5). Catalysed by 5'/3'-nucleotidase: YLM1_0088, YLM1_1715.
* GMP => Guanosine. GMP + H2O <=> Guanosine + Orthophosphate (R01227, EC 3.1.3.5). Catalysed by 5'/3'-nucleotidase: YLM1_0088, YLM1_1715.
* Adenine <=> AMP. AMP + Diphosphate <=> Adenine + 5-Phospho-alpha-D-ribose 1-diphosphate (R00190, EC 2.4.2.7). Catalysed by adenine phosphoribosyltransferase: YLM1_1512.
* Adenine => Hypoxanthine. Adenine + H2O <=> Hypoxanthine + Ammonia (R01244, EC 3.5.4.2). Catalysed by adenine deaminase: YLM1_1193.
* dGMP => Deoxyguanosine. dGMP + H2O <=> Deoxyguanosine + Orthophosphate (R01968, EC 3.1.3.5). Catalysed by 5'/3'-nucleotidase: YLM1_0088, YLM1_1715.
* Cytosine => Uracil. Cytosine + H2O <=> Uracil + Ammonia (R00974, EC 3.5.4.1). Catalysed by cytosine/creatinine deaminase: YLM1_1629.
* Uracil => UMP. UMP + Diphosphate <=> Uracil + 5-Phospho-alpha-D-ribose 1-diphosphate (R00966, EC 2.4.2.9). Catalysed by uracil phosphoribosyltransferase: YLM1_0861.
* UMP => Uridine. UMP + H2O <=> Uridine + Orthophosphate (R00963, EC 3.1.3.5). Catalysed by 5'/3'-nucleotidase: YLM1_0088, YLM1_1715.
* CMP => Cytidine. CMP + H2O <=> Cytidine + Orthophosphate (R00511, EC 3.1.3.5). Catalysed by 5'/3'-nucleotidase: YLM1_0088, YLM1_1715.
* Cytidine => CMP. ATP + Cytidine <=> ADP + CMP (R00513, EC 2.7.1.213). Catalysed by nucleoside kinase: YLM1_0015.
* CMP <=> CDP. ATP + CMP <=> ADP + CDP (R00512, EC 2.7.4.25). Catalysed by CMP/dCMP kinase: YLM1_0465.
* dUMP => dUDP. ATP + dUMP <=> ADP + dUDP (R02098, EC 2.7.4.9). Catalysed by dTMP kinase: YLM1_0247, YLM1_0676.
* dUMP => Deoxyuridine. dUMP + H2O <=> Deoxyuridine + Orthophosphate (R02102, EC 3.1.3.5). Catalysed by 5'/3'-nucleotidase: YLM1_0088, YLM1_1715.
* dCMP => Deoxycytidine. dCMP + H2O <=> Deoxycytidine + Orthophosphate (R01664, EC 3.1.3.5). Catalysed by 5'/3'-nucleotidase: YLM1_0088, YLM1_1715.
* dCMP <=> dCDP. ATP + dCMP <=> ADP + dCDP (R01665, EC 2.7.4.25). Catalysed by CMP/dCMP kinase: YLM1_0465.
* dCTP => dUTP. dCTP + H2O <=> dUTP + Ammonia (R02325, EC 3.5.4.13). Catalysed by dCTP deaminase: YLM1_0291.
* dTMP => Thymidine. dTMP + H2O <=> Thymidine + Orthophosphate (R01569, EC 3.1.3.5). Catalysed by 5'/3'-nucleotidase: YLM1_0088, YLM1_1715.
* Inosine <=> IMP. ATP + Inosine <=> ADP + IMP (R01131, EC 2.7.1.73). Catalysed by nucleoside kinase: YLM1_0015.
* Xanthosine 5'-phosphate => Xanthosine. Xanthosine 5'-phosphate + H2O <=> Xanthosine + Orthophosphate (R02719, EC 3.1.3.5). Catalysed by 5'/3'-nucleotidase: YLM1_0088, YLM1_1715.
* ATP => dATP. ATP + Formate <=> dATP + CO2 + H2O (R11634, EC 1.1.98.6). Catalysed by ribonucleoside-triphosphate reductase (formate): YLM1_0011.
* GTP => dGTP. GTP + Formate <=> dGTP + CO2 + H2O (R11633, EC 1.1.98.6). Catalysed by ribonucleoside-triphosphate reductase (formate): YLM1_0011.
* UTP => dUTP. UTP + Formate <=> dUTP + CO2 + H2O (R11635, EC 1.1.98.6). Catalysed by ribonucleoside-triphosphate reductase (formate): YLM1_0011.
* CTP => dCTP. CTP + Formate <=> dCTP + CO2 + H2O (R11636, EC 1.1.98.6). Catalysed by ribonucleoside-triphosphate reductase (formate): YLM1_0011.
* Guanosine <=> GMP. ATP + Guanosine <=> ADP + GMP (R01228, EC 2.7.1.73). Catalysed by nucleoside kinase: YLM1_0015.
* XTP => Xanthosine 5'-phosphate. XTP + H2O <=> Xanthosine 5'-phosphate + Diphosphate (R02720, EC 3.6.1.66). Catalysed by XTP/dITP diphosphohydrolase: YLM1_1720.
* dIDP <=> dITP. ATP + dIDP <=> ADP + dITP (R03530, EC 2.7.4.6). Catalysed by nucleoside-diphosphate kinase: YLM1_0987.
* dITP => 2'-Deoxyinosine 5'-phosphate. dITP + H2O <=> 2'-Deoxyinosine 5'-phosphate + Diphosphate (R03531, EC 3.6.1.66). Catalysed by XTP/dITP diphosphohydrolase: YLM1_1720.
* 2'-Deoxyinosine 5'-phosphate => Deoxyinosine. 2'-Deoxyinosine 5'-phosphate + H2O <=> Deoxyinosine + Orthophosphate (R12958, EC 3.1.3.5). Catalysed by 5'/3'-nucleotidase: YLM1_0088, YLM1_1715.
* IDP <=> ITP. ATP + IDP <=> ADP + ITP (R00722, EC 2.7.4.6). Catalysed by nucleoside-diphosphate kinase: YLM1_0987.
* dAMP <=> dADP. ATP + dAMP <=> ADP + dADP (R01547, EC 2.7.4.3). Catalysed by adenylate kinase: YLM1_0462; adenylate kinase: YLM1_0065.
* dAMP => Deoxyadenosine. dAMP + H2O <=> Deoxyadenosine + Orthophosphate (R02088, EC 3.1.3.5). Catalysed by 5'/3'-nucleotidase: YLM1_0088, YLM1_1715.

Modules complete in this genome
* Adenine ribonucleotide biosynthesis, IMP => ADP,ATP (M00049)
* Pyrimidine ribonucleotide biosynthesis, UMP => UDP/UTP,CDP/CTP (M00052)
